AGORA2 Bacillus thuringiensis serovar konkukian str 97 27: Purine synthesis
Organism: Bacillus thuringiensis serovar konkukian str 97 27
11 reactions and 11 genes.

reaction | equation | compartment | EC | gene rule | PMID
adenylsuccinate lyase | N6-(1,2-Dicarboxyethyl)-AMP ⇌ AMP + Fumarate | cytosol | 4.3.2.2 | BT9727_0262 | -
adenylosuccinate lyase | (S)-2-[5-Amino-1-(5-phospho-D-ribosyl)imidazole-4-carboxamido]succinate ⇌ 5-Amino-1-(5-Phospho-D-ribosyl)imidazole-4-carboxamide + Fumarate | cytosol | 4.3.2.2 | BT9727_0262 | -
Phosphoribosylaminoimidazolecarboxamide Formyltransferase | 10-Formyltetrahydrofolate + 5-Amino-1-(5-Phospho-D-ribosyl)imidazole-4-carboxamide ⇌ 5-Formamido-1-(5-phospho-D-ribosyl)imidazole-4-carboxamide + 5,6,7,8-Tetrahydrofolate | cytosol | 2.1.2.3 | 281309.8.287_12.peg | -
IMP Cyclohydrolase | Water + IMP ⇌ 5-Formamido-1-(5-phospho-D-ribosyl)imidazole-4-carboxamide | cytosol | 2.1.2.3, 3.5.4.10 | 281309.8.287_12.peg | -
Glutamine Phosphoribosyldiphosphate Amidotransferase | L-glutamine + Water + 5-Phospho-alpha-D-ribose 1-diphosphate → L-glutamate + Diphosphate + 5-Phospho-beta-D-ribosylamine | cytosol | 2.4.2.14 | 281309.8.284.peg | -
phosphoribosylglycinamide synthetase | ATP + Glycine + 5-Phospho-beta-D-ribosylamine → ADP + N1-(5-Phospho-D-ribosyl)glycinamide + proton + hydrogenphosphate | cytosol | 6.3.4.13 | 281309.8.288.peg | -
phosphoribosylglycinamide formyltransferase, irreversible | 10-Formyltetrahydrofolate + N1-(5-Phospho-D-ribosyl)glycinamide → N2-Formyl-N1-(5-phospho-D-ribosyl)glycinamide + proton + 5,6,7,8-Tetrahydrofolate | cytosol | 2.1.2.2 | 281309.8.286_3.peg | -
Phosphoribosylformylglycinamidine Synthase | ATP + N2-Formyl-N1-(5-phospho-D-ribosyl)glycinamide + L-glutamine + Water → ADP + 2-(Formamido)-N1-(5-phospho-D-ribosyl)acetamidine + L-glutamate + proton + hydrogenphosphate | cytosol | 6.3.5.3 | 281309.8.281_7.peg or 281309.8.282_6.peg or 281309.8.283_5.peg | -
phosphoribosylaminoimidazole synthase | ATP + 2-(Formamido)-N1-(5-phospho-D-ribosyl)acetamidine → ADP + 5-amino-1-(5-phospho-D-ribosyl)imidazole + 2 proton + hydrogenphosphate | cytosol | 6.3.3.1 | 281309.8.285_8.peg | -
Phosphoribosylaminoimidazole carboxylase | 5-amino-1-(5-phospho-D-ribosyl)imidazole + ATP + Bicarbonate → 5-amino-1-(5-phospho-D-ribosyl)imidazole-4-carboxylate + ADP + proton + hydrogenphosphate | cytosol | 4.1.1.21 | 281309.8.278_15.peg | -
phosphoribosylaminoimidazolesuccinocarboxamide synthase | 5-amino-1-(5-phospho-D-ribosyl)imidazole-4-carboxylate + L-aspartate + ATP → (S)-2-[5-Amino-1-(5-phospho-D-ribosyl)imidazole-4-carboxamido]succinate + ADP + proton + hydrogenphosphate | cytosol | 6.3.2.6 | 281309.8.280_10.peg | -